# Cardiolipin Biosynthesis CL(i-12:0/i-13:0/i-13:0/14:0) (SMP0557624)

Organism: Bos taurus
Category: Metabolite Pathway / Metabolic
Propagated by homology from SMP0382311

## Summary
Cardiolipin (CL) is an important component of the inner mitochondrial membrane where it constitutes about 20% of the total lipid composition. It is essential for the optimal function of numerous enzymes that are involved in mitochondrial energy metabolism (Wikipedia). Cardiolipin biosynthesis occurs mainly in the mitochondria, but there also exists an alternative synthesis route for CDP-diacylglycerol that takes place in the endoplasmic reticulum. This second route may supplement this pathway. All membrane-localized enzymes are coloured dark green in the image. First, dihydroxyacetone phosphate (or glycerone phosphate) from glycolysis is used by the cytosolic enzyme glycerol-3-phosphate dehydrogenase [NAD(+)] to synthesize sn-glycerol 3-phosphate. Second, the mitochondrial outer membrane enzyme glycerol-3-phosphate acyltransferase esterifies an acyl-group to the sn-1 position of sn-glycerol 3-phosphate to form 1-acyl-sn-glycerol 3-phosphate (lysophosphatidic acid or LPA). Third, the enzyme 1-acyl-sn-glycerol-3-phosphate acyltransferase converts LPA into phosphatidic acid (PA or 1,2-diacyl-sn-glycerol 3-phosphate) by esterifying an acyl-group to the sn-2 position of the glycerol backbone. PA is then transferred to the inner mitochondrial membrane to continue cardiolipin synthesis. Fourth, magnesium-dependent phosphatidate cytidylyltransferase catalyzes the conversion of PA into CDP-diacylglycerol. Fifth, CDP-diacylglycerol--glycerol-3-phosphate 3-phosphatidyltransferase synthesizes phosphatidylglycerophosphate (PGP). Sixth, phosphatidylglycerophosphatase and protein-tyrosine phosphatase dephosphorylates PGP to form phosphatidylglycerol (PG). Last, cardiolipin synthase catalyzes the synthesis of cardiolipin by transferring a phosphatidyl group from a second CDP-diacylglycerol to PG. It requires a divalent metal cation cofactor.

## Reactions among these elements
1. Dihydroxyacetone phosphate + NADH => Glycerol 3-phosphate + NAD; catalyst: Glycerol-3-phosphate dehydrogenase [NAD(+)], cytoplasmic (GPD1)
2. Isododecanoyl-CoA + Glycerol 3-phosphate => Coenzyme A + LysoPA(i-12:0/0:0); catalyst: Glycerol-3-phosphate acyltransferase
3. LysoPA(i-12:0/0:0) + Isotridecanoyl-CoA => PA(i-12:0/i-13:0) + Coenzyme A; catalyst: 1-Acyl-sn-glycerol-3-phosphate acyltransferase epsilon
4. Cytidine triphosphate + PA(i-12:0/i-13:0) => Pyrophosphate + CDP-DG(i-12:0/i-13:0); catalyst: Phosphatidate cytidylyltransferase 2
5. CDP-DG(i-12:0/i-13:0) + Glycerol 3-phosphate => PGP(i-12:0/i-13:0) + Cytidine monophosphate; catalyst: CDP-diacylglycerol--glycerol-3-phosphate 3-phosphatidyltransferase, mitochondrial

## Proteins
Glycerol-3-phosphate dehydrogenase [NAD(+)], cytoplasmic (GPD1, Q5EA88); Glycerol-3-phosphate dehydrogenase [NAD(+)], cytoplasmic (GPD1, Q2HJE6); Phosphatidate cytidylyltransferase 2 (CDS2, A0JNC1); CDP-diacylglycerol--glycerol-3-phosphate 3-phosphatidyltransferase, mitochondrial (PGS1, Q2KJ28); Glycerol-3-phosphate acyltransferase; 1-Acyl-sn-glycerol-3-phosphate acyltransferase epsilon; Phosphatidylglycerophosphatase and protein-tyrosine phosphatase 1; Cardiolipin synthase

## Genes in the diagram
GPAM, AGPAT4, PTPMT1, CRLS1

## Metabolites
CDP-DG(i-12:0/i-13:0); Coenzyme A; Cytidine monophosphate; Cytidine triphosphate; Dihydroxyacetone phosphate; Glycerol 3-phosphate; Hydrogen Ion; Isododecanoyl-CoA; Isotridecanoyl-CoA; LysoPA(i-12:0/0:0); NAD; NADH; PA(i-12:0/i-13:0); PG(16:0/16:0); PGP(i-12:0/i-13:0); Phosphate; Pyrophosphate; Water

## References
PMID 16305752, PMID 16276094, PMID 19393038